Path2Models BMID000000141602: Chloroalkane and chloroalkene degradation
Organism: Chloroflexus aggregans (strain MD-66 / DSM 9485)
11 reactions and 7 genes.
The model assigns no subsystems; reactions are grouped by the KEGG pathway of their KEGG reaction, so a group may be only a fragment of its pathway. Arrows are two-way because the pipeline did not curate directions.

1. trans-1,3-Dichloropropene chlorohydrolase, EC 3.8.1.5
   H2O + (E)-1,3-dichloropropene <-> H(+) + Cl(-) + 3-chloroprop-2-en-1-ol  (intracellular)
   Genes: Cagg_0552

2. trans-3-Chloro-2-propene-1-ol:NAD+ oxidoreductase, EC 1.1.1.1
   H(+) + NADH(2-) + trans-3-Chloroallyl aldehyde <-> 3-chloroprop-2-en-1-ol + NAD(+)  (intracellular)
   Genes: Cagg_1718

3. cis-3-chloro-2-propene-1-ol:NAD+ oxidoreductase, EC 1.1.1.1
   H(+) + NADH(2-) + cis-3-Chloroallyl aldehyde <-> cis-3-chloroprop-2-en-1-ol + NAD(+)  (intracellular)
   Genes: Cagg_1718

4. cis-1,3-Dichloropropene chlorohydrolase, EC 3.8.1.5
   H2O + (Z)-1,3-dichloropropene <-> H(+) + Cl(-) + cis-3-chloroprop-2-en-1-ol  (intracellular)
   Genes: Cagg_0552

5. Chloroacetic acid halidohydrolase, EC 3.8.1.10, 3.8.1.2, 3.8.1.3, 3.8.1.9
   H(+) + glycolate + Cl(-) <-> chloroacetate + H2O  (intracellular)
   Genes: Cagg_2835

6. Chloroacetaldehyde:NAD+ oxidoreductase, EC 1.2.1.-, 1.2.1.3
   2 H(+) + NADH(2-) + chloroacetate <-> chloroacetaldehyde + H2O + NAD(+)  (intracellular)
   Genes: Cagg_1702 or MetaCyc_GHS8_2061_MONOMER

7. toluene dioxygenase, EC 1.14.12.11
   4 H(+) + 3 Cl(-) + glyoxylate + NAD(+) <-> H(+) + NADH(2-) + trichloroethene + H2O + dioxygen  (intracellular)
   Genes: Cagg_0955 or Cagg_2821

8. toluene dioxygenase, EC 1.14.12.11
   5 H(+) + 2 formate + 3 Cl(-) + NAD(+) <-> H(+) + NADH(2-) + trichloroethene + 2 H2O + dioxygen  (intracellular)
   Genes: Cagg_0955 or Cagg_2821

9. 1,2-Dichloroethane halidohydrolase, EC 3.8.1.5
   H2O + 1,2-dichloroethane <-> H(+) + 2-chloroethanol + Cl(-)  (intracellular)
   Genes: Cagg_0552

10. R05237, EC 1.2.1.3
   H2O + trans-3-Chloroallyl aldehyde <-> 2 H(+) + 3-chloroacrylate  (intracellular)
   Genes: Cagg_1702

11. R05238, EC 1.2.1.3
   H2O + cis-3-Chloroallyl aldehyde <-> 2 H(+) + cis-3-Chloroacrylic acid  (intracellular)
   Genes: Cagg_1702